One subsystem of E. coli iJR904 (bioasp/meneco-pp), a genome-scale metabolic model of an organism or community that the file does not name: 19 reactions.
The model file names no subsystems; reactions are grouped by the subsystem or pathway that their identifiers have in BiGG, VMH, KEGG or MetaCyc, so a group may be only a fragment of its pathway.

- (S)-2-[5-Amino-1-(5-phospho-D-ribosyl)imidazole-4-carboxamido]succinate <=> 5-Amino-1-(5-Phospho-D-ribosyl)imidazole-4-carboxamide + Fumarate in the cytosol. Adenylosuccinate lyase (EC 4.3.2.2), no gene assigned.
- 10-Formyltetrahydrofolate + 5-Amino-1-(5-Phospho-D-ribosyl)imidazole-4-carboxamide <=> 5,6,7,8-Tetrahydrofolate + 5-Formamido-1-(5-phospho-D-ribosyl)imidazole-4-carboxamide in the cytosol. Phosphoribosylaminoimidazolecarboxamide formyltransferase (EC 2.1.2.3), no gene assigned.
- H2O + IMP C10H11N4O8P <=> 5-Formamido-1-(5-phospho-D-ribosyl)imidazole-4-carboxamide in the cytosol. IMP cyclohydrolase (EC 2.1.2.3, 3.5.4.10), no gene assigned.
- 10-Formyltetrahydrofolate + N1-(5-Phospho-D-ribosyl)glycinamide <=> N2-Formyl-N1-(5-phospho-D-ribosyl)glycinamide + H+ + 5,6,7,8-Tetrahydrofolate in the cytosol. Phosphoribosylglycinamide formyltransferase (EC 2.1.2.2), no gene assigned.
- ATP C10H12N5O13P3 + N2-Formyl-N1-(5-phospho-D-ribosyl)glycinamide + gln-L + H2O => ADP C10H12N5O10P2 + H+ + glu-L + Phosphate + 2-(Formamido)-N1-(5-phospho-D-ribosyl)acetamidine in the cytosol. Phosphoribosylformylglycinamidine synthase (EC 6.3.5.3), no gene assigned.
- ATP C10H12N5O13P3 + 2-(Formamido)-N1-(5-phospho-D-ribosyl)acetamidine => ADP C10H12N5O10P2 + 2 H+ + Phosphate + 5-amino-1-(5-phospho-D-ribosyl)imidazole in the cytosol. Phosphoribosylaminoimidazole synthase (EC 6.3.3.1), no gene assigned.
- 5-amino-1-(5-phospho-D-ribosyl)imidazole + ATP C10H12N5O13P3 + Bicarbonate => ADP C10H12N5O10P2 + H+ + Phosphate + 5-phosphoribosyl-5-carboxyaminoimidazole in the cytosol. Phosphoribosylaminoimidazole carboxylase (EC 6.3.4.18), no gene assigned.
- asp-L + Carbamoyl phosphate => H+ + Phosphate + N-Carbamoyl-L-aspartate in the cytosol. Aspartate carbamoyltransferase (EC 2.1.3.2), no gene assigned.
- (S)-Dihydroorotate + H2O <=> H+ + N-Carbamoyl-L-aspartate in the cytosol. Dihydroorotase (EC 3.5.2.3), no gene assigned.
- ATP C10H12N5O13P3 + gln-L + H2O + UTP C9H11N2O15P3 => ADP C10H12N5O10P2 + 2 H+ + glu-L + CTP C9H12N3O14P3 + Phosphate in the cytosol. CTP synthase (glutamine) (EC 6.3.4.2), no gene assigned.
- (S)-Dihydroorotate + Ubiquinone-8 => Orotate C5H3N2O4 + Ubiquinol-8 in the cytosol. Dihydoorotic acid dehydrogenase (quinone8), no gene assigned.
- Orotidine 5'-phosphate + Diphosphate <=> Orotate C5H3N2O4 + 5-Phospho-alpha-D-ribose 1-diphosphate in the cytosol. Orotate phosphoribosyltransferase (EC 2.4.2.10), no gene assigned.
- gln-L + H2O + 5-Phospho-alpha-D-ribose 1-diphosphate => glu-L + Diphosphate + 5-Phospho-beta-D-ribosylamine in the cytosol. Glutamine phosphoribosyldiphosphate amidotransferase (EC 2.4.2.14), no gene assigned.
- ATP C10H12N5O13P3 + Glycine + 5-Phospho-beta-D-ribosylamine <=> ADP C10H12N5O10P2 + H+ + N1-(5-Phospho-D-ribosyl)glycinamide + Phosphate in the cytosol. Phosphoribosylglycinamide synthase (EC 6.3.4.13), no gene assigned.
- (S)-Dihydroorotate + Menaquinone 8 => Menaquinol 8 + Orotate C5H3N2O4 in the cytosol. Dihydroorotic acid (menaquinone-8), no gene assigned.
- H+ + Orotidine 5'-phosphate => CO2 + UMP C9H11N2O9P in the cytosol. Orotidine-5'-phosphate decarboxylase (EC 4.1.1.23), no gene assigned.
- GMP C10H12N5O8P + 2 H+ + Nicotinamide adenine dinucleotide phosphate - reduced => IMP C10H11N4O8P + Nicotinamide adenine dinucleotide phosphate + Ammonium in the cytosol. GMP reductase (EC 1.7.1.7), no gene assigned.
- H2O + IMP C10H11N4O8P + Nicotinamide adenine dinucleotide => H+ + Xanthosine 5'-phosphate + Nicotinamide adenine dinucleotide - reduced in the cytosol. IMP dehydrogenase (EC 1.1.1.205), no gene assigned.
- ATP C10H12N5O13P3 + gln-L + H2O + Xanthosine 5'-phosphate => 2 H+ + GMP C10H12N5O8P + glu-L + Diphosphate + AMP C10H12N5O7P in the cytosol. GMP synthase (EC 6.3.5.2), no gene assigned.

Subsystem: Purine and Pyrimidine Biosynthesis